698737.3 (emmamglass/PATHGENN): Chloroalkane and chloroalkene degradation
Organism: Staphylococcus lugdunensis HKU09-01
7 reactions and 8 genes.
The model file names no subsystems; reactions are grouped by the subsystem or pathway that their identifiers have in BiGG, VMH, KEGG or MetaCyc, so a group may be only a fragment of its pathway.
Identifiers like metf:CFE53_03355 are KEGG genes, often of other species, which seem to stand in for this genome's matching genes.

- Ethyne + H2O + ATP + H+ + Reducedferredoxin <=> Ethylene + ADP + Phosphate + Oxidizedferredoxin in the cytosol. Reduced Ferredoxin:Acetylene Oxidoreductase (Atp-Hydrolysing) (EC 1.18.6.1), encoded by metf:CFE53_03355.
- 2-Chloroethanal + H2O + NAD <=> Chloroacetic acid + NADH + 2 H+ in the cytosol. Chloroacetaldehyde:NAD+ oxidoreductase (EC 1.2.1.-, 1.2.1.3), encoded by slg:SLGD_00902 or slg:SLGD_00479 or slg:SLGD_01007.
- cis-1,3-Dichloropropene + H2O <=> H+ + Cl- + cis-3-Chloro-2-propene-1-ol in the cytosol. cis-1,3-Dichloropropene chlorohydrolase (EC 3.8.1.5), encoded by dia:Dtpsy_1592.
- Dutch liquid + H2O <=> 2-Chloroethanol + H+ + Cl- in the cytosol. 1,2-Dichloroethane halidohydrolase (EC 3.8.1.5), encoded by dia:Dtpsy_1592.
- trans-1,3-Dichloropropene + H2O <=> trans-3-Chloro-2-propene-1-ol + H+ + Cl- in the cytosol. trans-1,3-Dichloropropene chlorohydrolase (EC 3.8.1.5), encoded by dia:Dtpsy_1592.
- cis-3-Chloro-2-propene-1-ol + NAD <=> cis-3-Chloroallyl aldehyde + NADH + H+ in the cytosol. cis-3-Chloro-2-propene-1-ol:NAD+ oxidoreductase (EC 1.1.1.1), encoded by std:SPPN_10495 or slg:SLGD_02225 or reh:H16_B1699.
- H2O + cis-3-Chloroallyl aldehyde => cis-3-Chloroacrylic acid + 3 H+ in the cytosol. rxn06890 (EC 1.2.1.3), encoded by slg:SLGD_00902 or slg:SLGD_00479 or slg:SLGD_01007.

Genes: std:SPPN_10495, slg:SLGD_02225, reh:H16_B1699, metf:CFE53_03355, slg:SLGD_00902, slg:SLGD_00479, slg:SLGD_01007, dia:Dtpsy_1592